Purine catabolism in Shewanella baltica
Subsystem of Shewanella_baltica_A7_bc53_testmultiplegenomes (TheMEMOLab/SalmonMicrobialGenomeAtlas_SMGA), a genome-scale metabolic model of Shewanella baltica. It holds 11 reactions and 12 genes.

reaction | equation | compartment | EC | gene rule | PMID
ADA: Adenosine Deaminase | Adenosine + H2O + H+ -> Inosine + Ammonium | cytosol | 3.5.4.4 | Shewanella_baltica_A7_bc53__testmultiplegenomes.RAST.CDS.4869 | -
PUNP5: Purine-Nucleoside Phosphorylase (Inosine) | Inosine + phosphate <-> Hypoxanthine + alpha-D-Ribose 1-phosphate | cytosol | 2.4.2.1, 2.4.2.15 | (Shewanella_baltica_A7_bc53__testmultiplegenomes.RAST.CDS.1214 or Shewanella_baltica_A7_bc53__testmultiplegenomes.RAST.CDS.2905) or Shewanella_baltica_A7_bc53__testmultiplegenomes.RAST.CDS.3436 | -
PUNP6: Purine-Nucleoside Phosphorylase (Deoxyinosine) | Deoxyinosine + phosphate <-> 2-Deoxy-D-ribose 1-phosphate + Hypoxanthine | cytosol | 2.4.2.1, 2.4.2.4 | (Shewanella_baltica_A7_bc53__testmultiplegenomes.RAST.CDS.2905 or Shewanella_baltica_A7_bc53__testmultiplegenomes.RAST.CDS.1214) or Shewanella_baltica_A7_bc53__testmultiplegenomes.RAST.CDS.3436 | -
PUNP2: Purine-Nucleoside Phosphorylase (Deoxyadenosine) | 2-deoxyadenosine + phosphate <-> 2-Deoxy-D-ribose 1-phosphate + Adenine | cytosol | 2.4.2.1 | (Shewanella_baltica_A7_bc53__testmultiplegenomes.RAST.CDS.1214 or Shewanella_baltica_A7_bc53__testmultiplegenomes.RAST.CDS.2905) or Shewanella_baltica_A7_bc53__testmultiplegenomes.RAST.CDS.3436 | -
PUNP4: Purine-Nucleoside Phosphorylase (Deoxyguanosine) | Deoxyguanosine + phosphate <-> 2-Deoxy-D-ribose 1-phosphate + Guanine | cytosol | 2.4.2.1, 2.4.2.4 | (Shewanella_baltica_A7_bc53__testmultiplegenomes.RAST.CDS.1214 or Shewanella_baltica_A7_bc53__testmultiplegenomes.RAST.CDS.2905) or Shewanella_baltica_A7_bc53__testmultiplegenomes.RAST.CDS.3436 | -
PUNP3: Purine-Nucleoside Phosphorylase (Guanosine) | Guanosine + phosphate <-> Guanine + alpha-D-Ribose 1-phosphate | cytosol | 2.4.2.1, 2.4.2.15 | (Shewanella_baltica_A7_bc53__testmultiplegenomes.RAST.CDS.1214 or Shewanella_baltica_A7_bc53__testmultiplegenomes.RAST.CDS.2905) or Shewanella_baltica_A7_bc53__testmultiplegenomes.RAST.CDS.3436 | -
ALLTNRS: R06605 (unclear reaction, KEGG) | 5-Hydroxy-2-oxo-4-ureido-2,5-dihydro-1H-imidazole-5-carboxylate + H+ -> (R)-Allantoin + CO2 | cytosol | - | - | -
AP5AH: Ap5A hydrolase | P1,P5-Bis(5-adenosyl) pentaphosphate + H2O -> ADP + ATP + 2 H+ | cytosol | 3.6.1.61 | Shewanella_baltica_A7_bc53__testmultiplegenomes.RAST.CDS.3743 | -
NTD11: 5-Nucleotidase (IMP) | H2O + IMP -> Inosine + phosphate | cytosol | 3.1.3.5, 3.1.3.99 | Shewanella_baltica_A7_bc53__testmultiplegenomes.RAST.CDS.1323 or (Shewanella_baltica_A7_bc53__testmultiplegenomes.RAST.CDS.2438 or Shewanella_baltica_A7_bc53__testmultiplegenomes.RAST.CDS.3356 or Shewanella_baltica_A7_bc53__testmultiplegenomes.RAST.CDS.1951) or (Shewanella_baltica_A7_bc53__testmultiplegenomes.RAST.CDS.2872 or Shewanella_baltica_A7_bc53__testmultiplegenomes.RAST.CDS.2871 or Shewanella_baltica_A7_bc53__testmultiplegenomes.RAST.CDS.1323) | -
RE3352C | 5-Hydroxyisourate + H2O <-> Allantoin + CO2 | cytosol | - | - | -
r0119: Guanosine 5-Triphosphate Pyrophosphohydrolase | GTP + H2O -> GMP + H+ + Diphosphate | cytosol | - | Shewanella_baltica_A7_bc53__testmultiplegenomes.RAST.CDS.1316 | -

Genes: Shewanella_baltica_A7_bc53__testmultiplegenomes.RAST.CDS.4869, Shewanella_baltica_A7_bc53__testmultiplegenomes.RAST.CDS.3743, Shewanella_baltica_A7_bc53__testmultiplegenomes.RAST.CDS.1323, Shewanella_baltica_A7_bc53__testmultiplegenomes.RAST.CDS.2438, Shewanella_baltica_A7_bc53__testmultiplegenomes.RAST.CDS.3356, Shewanella_baltica_A7_bc53__testmultiplegenomes.RAST.CDS.1951, Shewanella_baltica_A7_bc53__testmultiplegenomes.RAST.CDS.2872, Shewanella_baltica_A7_bc53__testmultiplegenomes.RAST.CDS.2871, Shewanella_baltica_A7_bc53__testmultiplegenomes.RAST.CDS.1214, Shewanella_baltica_A7_bc53__testmultiplegenomes.RAST.CDS.2905, Shewanella_baltica_A7_bc53__testmultiplegenomes.RAST.CDS.3436, Shewanella_baltica_A7_bc53__testmultiplegenomes.RAST.CDS.1316